Pathway: Microbial metabolism in diverse environments - Cryptosporidium hominis
KEGG pathway cho01120
Organism: Cryptosporidium hominis (Eukaryotes > Protists > Alveolates > Apicomplexans)
The steps and any description are KEGG's general ones. This genome's genes are matched to them by orthology.
Class: Pathway map

[C4-dicarboxylic acid cycle, NADP - malic enzyme type (module M00172, partly present)]
1. Phosphoenolpyruvate <=> Oxaloacetate. Orthophosphate + Oxaloacetate <=> H2O + Phosphoenolpyruvate + CO2 (R00345, EC 4.1.1.31). Catalysed by phosphoenolpyruvate carboxylase: Chro.50389.
2. Oxaloacetate <=> (S)-Malate. Reaction R00343. No gene is listed for this step.
3. (S)-Malate <=> Pyruvate + CO2. (S)-Malate + NADP+ <=> Pyruvate + CO2 + NADPH + H+ (R00216, EC 1.1.1.40). Catalysed by malate dehydrogenase (oxaloacetate-decarboxylating)(NADP+): Chro.50314.
4. Pyruvate <=> Phosphoenolpyruvate. Reaction R00206. No gene is listed for this step.

[Further reactions]
* Acetyl-CoA <=> Malonyl-CoA. ATP + Acetyl-CoA + HCO3- <=> ADP + Orthophosphate + Malonyl-CoA (R00742, EC 6.4.1.2). Catalysed by acetyl-CoA carboxylase / biotin carboxylase 1: Chro.80425.
* (S)-3-Hydroxybutanoyl-CoA <=> Acetoacetyl-CoA. (S)-3-Hydroxybutanoyl-CoA + NAD+ <=> Acetoacetyl-CoA + NADH + H+ (R01975, EC 1.1.1.35). Catalysed by 3-hydroxyacyl-CoA dehydrogenase: Chro.30048.
* Acetaldehyde <=> Acetyl-CoA. Acetaldehyde + CoA + NAD+ <=> Acetyl-CoA + NADH + H+ (R00228, EC 1.2.1.10). Catalysed by acetaldehyde dehydrogenase / alcohol dehydrogenase: Chro.80199.
* 3-Phospho-D-glycerate <=> 3-Phospho-D-glyceroyl phosphate. ATP + 3-Phospho-D-glycerate <=> ADP + 3-Phospho-D-glyceroyl phosphate (R01512, EC 2.7.2.3). Catalysed by phosphoglycerate kinase: Chro.70113.
* 3-Phospho-D-glyceroyl phosphate <=> D-Glyceraldehyde 3-phosphate. D-Glyceraldehyde 3-phosphate + Orthophosphate + NAD+ <=> 3-Phospho-D-glyceroyl phosphate + NADH + H+ (R01061, EC 1.2.1.12). Catalysed by glyceraldehyde 3-phosphate dehydrogenase (phosphorylating): Chro.60434.
* D-Glyceraldehyde 3-phosphate <=> Glycerone phosphate (R01015, EC 5.3.1.1). Catalysed by triosephosphate isomerase (TIM): Chro.10337.
* D-Glyceraldehyde 3-phosphate + Glycerone phosphate <=> D-Fructose 1,6-bisphosphate. D-Fructose 1,6-bisphosphate <=> Glycerone phosphate + D-Glyceraldehyde 3-phosphate (R01068, EC 4.1.2.13). Catalysed by fructose-bisphosphate aldolase, class I: Chro.10335.
* D-Erythrose 4-phosphate + Glycerone phosphate <=> Sedoheptulose 1,7-bisphosphate. Sedoheptulose 1,7-bisphosphate <=> Glycerone phosphate + D-Erythrose 4-phosphate (R01829, EC 4.1.2.13). Catalysed by fructose-bisphosphate aldolase, class I: Chro.10335.
* Glycine <=> L-Serine. 5,10-Methylenetetrahydrofolate + Glycine + H2O <=> Tetrahydrofolate + L-Serine (R00945, EC 2.1.2.1). Catalysed by glycine hydroxymethyltransferase: Chro.80302, Chro.80306.
* 2-Phospho-D-glycerate <=> Phosphoenolpyruvate. 2-Phospho-D-glycerate <=> Phosphoenolpyruvate + H2O (R00658, EC 4.2.1.11). Catalysed by enolase 1/2/3: Chro.50184.
* D-Fructose 6-phosphate <=> alpha-D-Glucose 6-phosphate. alpha-D-Glucose 6-phosphate <=> D-Fructose 6-phosphate (R13199, EC 5.3.1.9). Catalysed by glucose-6-phosphate isomerase: Chro.20336.
* alpha-D-Glucose 6-phosphate <=> beta-D-Glucose 6-phosphate (R02739, EC 5.3.1.9). Catalysed by glucose-6-phosphate isomerase: Chro.20336.
* (3S)-3-Hydroxyadipyl-CoA <=> 3-Oxoadipyl-CoA. (3S)-3-Hydroxyadipyl-CoA + NAD+ <=> 3-Oxoadipyl-CoA + NADH + H+ (R06941, EC 1.1.1.35). Catalysed by 3-hydroxyacyl-CoA dehydrogenase: Chro.30048.
* Acetate <=> Acetyl-CoA. ATP + Acetate + CoA <=> AMP + Diphosphate + Acetyl-CoA (R00235, EC 6.2.1.1). Catalysed by acetyl-CoA synthetase: Chro.10418.
* D-Fructose 6-phosphate <=> D-Fructose 1,6-bisphosphate. ATP + D-Fructose 6-phosphate <=> ADP + D-Fructose 1,6-bisphosphate (R00756, EC 2.7.1.11). Catalysed by 6-phosphofructokinase: Chro.20231.
* (S)-Malate <=> Oxaloacetate. (S)-Malate + Quinone <=> Oxaloacetate + Hydroquinone (R00361, EC 1.1.5.4). Catalysed by malate dehydrogenase (quinone): Chro.80050.
* Pyruvate <=> Phosphoenolpyruvate. ATP + Pyruvate <=> ADP + Phosphoenolpyruvate (R00200, EC 2.7.1.40). Catalysed by pyruvate kinase: Chro.10234.
* L-Glutamate <=> L-Glutamyl-tRNA(Glu). tRNA(Glu) + L-Glutamate + ATP <=> L-Glutamyl-tRNA(Glu) + Diphosphate + AMP (R05578, EC 6.1.1.17). Catalysed by glutamyl-tRNA synthetase: Chro.80098.
* D-Fructose 6-phosphate <=> D-Fructose 1,6-bisphosphate. Diphosphate + D-Fructose 6-phosphate <=> Orthophosphate + D-Fructose 1,6-bisphosphate (R00764, EC 2.7.1.90). Catalysed by diphosphate-dependent phosphofructokinase: Chro.30172.
* L-Serine <=> 5,10-Methylenetetrahydromethanopterin. L-Serine + 5,6,7,8-Tetrahydromethanopterin <=> 5,10-Methylenetetrahydromethanopterin + Glycine + H2O (R09099, EC 2.1.2.1). Catalysed by glycine hydroxymethyltransferase: Chro.80302, Chro.80306.
* 2-Phospho-D-glycerate <=> 3-Phospho-D-glycerate (R01518, EC 5.4.2.11). Catalysed by 2,3-bisphosphoglycerate-dependent phosphoglycerate mutase: Chro.70471.
* alpha-D-Glucose 6-phosphate <=> beta-D-Fructose 6-phosphate (R02740, EC 5.3.1.9). Catalysed by glucose-6-phosphate isomerase: Chro.20336.
* Ammonia <=> L-Glutamine. ATP + L-Glutamate + Ammonia <=> ADP + Orthophosphate + L-Glutamine (R00253, EC 6.3.1.2). Catalysed by glutamine synthetase: Chro.60524.
* D-Glucose 1-phosphate <=> UDP-glucose. UTP + D-Glucose 1-phosphate <=> Diphosphate + UDP-glucose (R00289, EC 2.7.7.64). Catalysed by UDP-sugar pyrophosphorylase: Chro.70213.
* UDP-glucose <=> UDP-glucuronate. UDP-glucose + H2O + 2 NAD+ <=> UDP-glucuronate + 2 NADH + 2 H+ (R00286, EC 1.1.1.22). Catalysed by UDPglucose 6-dehydrogenase: Chro.80111.
* Ethanol <=> Acetaldehyde. Ethanol + NAD+ <=> Acetaldehyde + NADH + H+ (R00754, EC 1.1.1.1). Catalysed by acetaldehyde dehydrogenase / alcohol dehydrogenase: Chro.80199.
* D-Fructose 1-phosphate <=> Glycerone phosphate. D-Fructose 1-phosphate <=> Glycerone phosphate + D-Glyceraldehyde (R02568, EC 4.1.2.13). Catalysed by fructose-bisphosphate aldolase, class I: Chro.10335.
* beta-D-Glucose <=> beta-D-Glucose 6-phosphate. ATP + beta-D-Glucose <=> ADP + beta-D-Glucose 6-phosphate (R01600, EC 2.7.1.1). Catalysed by hexokinase: Chro.60435.
* alpha-D-Glucose <=> alpha-D-Glucose 6-phosphate. ATP + alpha-D-Glucose <=> ADP + alpha-D-Glucose 6-phosphate (R01786, EC 2.7.1.1). Catalysed by hexokinase: Chro.60435.
* D-Glucose 1-phosphate <=> alpha-D-Glucose 6-phosphate (R00959, EC 5.4.2.2). Catalysed by phosphoglucomutase: Chro.20343.
* Butanal <=> Butanoyl-CoA. Butanal + CoA + NAD+ <=> Butanoyl-CoA + NADH + H+ (R01172, EC 1.2.1.10). Catalysed by acetaldehyde dehydrogenase / alcohol dehydrogenase: Chro.80199.
* D-Glucuronate 1-phosphate <=> UDP-glucuronate. UTP + D-Glucuronate 1-phosphate <=> Diphosphate + UDP-glucuronate (R01381, EC 2.7.7.64). Catalysed by UDP-sugar pyrophosphorylase: Chro.70213.
* 3-Hydroxy-5-methylhex-4-enoyl-CoA <=> 5-Methyl-3-oxo-4-hexenoyl-CoA. 3-Hydroxy-5-methylhex-4-enoyl-CoA + NAD+ <=> 5-Methyl-3-oxo-4-hexenoyl-CoA + NADH + H+ (R08094, EC 1.1.1.35). Catalysed by 3-hydroxyacyl-CoA dehydrogenase: Chro.30048.
* trans-3-Chloro-2-propene-1-ol <=> trans-3-Chloroallyl aldehyde. trans-3-Chloro-2-propene-1-ol + NAD+ <=> trans-3-Chloroallyl aldehyde + NADH + H+ (R05233, EC 1.1.1.1). Catalysed by acetaldehyde dehydrogenase / alcohol dehydrogenase: Chro.80199.
* cis-3-Chloro-2-propene-1-ol <=> cis-3-Chloroallyl aldehyde. cis-3-Chloro-2-propene-1-ol + NAD+ <=> cis-3-Chloroallyl aldehyde + NADH + H+ (R05234, EC 1.1.1.1). Catalysed by acetaldehyde dehydrogenase / alcohol dehydrogenase: Chro.80199.
* 1-Hydroxymethylnaphthalene <=> 1-Naphthaldehyde. 1-Hydroxymethylnaphthalene + NAD+ <=> 1-Naphthaldehyde + NADH + H+ (R06917, EC 1.1.1.1). Catalysed by acetaldehyde dehydrogenase / alcohol dehydrogenase: Chro.80199.
* (2-Naphthyl)methanol <=> 2-Naphthaldehyde. (2-Naphthyl)methanol + NAD+ <=> 2-Naphthaldehyde + NADH + H+ (R06927, EC 1.1.1.1). Catalysed by acetaldehyde dehydrogenase / alcohol dehydrogenase: Chro.80199.
